dTDP-L-daunosamine biosynthesis in an organism or community that the file does not name
Subsystem of B_thetaiotaomicron_VPI5482 (cumbof/muODE), a genome-scale metabolic model of an organism or community that the file does not name. It holds 3 reactions and 4 genes.

reaction | equation | compartment | EC | gene rule | PMID
dTTP:alpha-D-glucose-1-phosphate thymidylyltransferase | Glucose-1-phosphate + TTP ⇌ PPi + dTDPglucose | cytosol | 2.7.7.24 | NC_004663_1_2070 or NC_004663_1_471 | -
dTDPglucose 4,6-hydro-lyase | dTDPglucose → H2O + dTDP-4-oxo-6-deoxy-D-glucose | cytosol | 4.2.1.46 | NC_004663_1_2069 or NC_004663_1_474 | -
dTDP-4-dehydro-6-deoxy-D-glucose 3,5-epimerase | dTDP-4-oxo-6-deoxy-D-glucose ⇌ dTDP-4-oxo-L-rhamnose | cytosol | 5.1.3.13 | - | -

Genes: NC_004663_1_2070, NC_004663_1_471, NC_004663_1_2069, NC_004663_1_474